One subsystem of 1965549.0 (lanl/friendlyNets), a genome-scale metabolic model of Gemmiger sp. An120: 7 reactions and 5 genes.
The model file names no subsystems; reactions are grouped by the subsystem or pathway that their identifiers have in BiGG, VMH, KEGG or MetaCyc, so a group may be only a fragment of its pathway.

1. UDP-N-acetylmuramoyl-L-alanyl-D-glutamyl-L-lysine:alanyl-D-alanine, EC 6.3.2.10
   Ala-Ala + UDP-N-acetylmuramoyl-L-alanyl-gamma-D-glutamyl-L-lysine + ATP -> ADP + Phosphate + H+ + UDPMurAc(oyl-L-Ala-D-gamma-Glu-L-Lys-D-Ala-D-Ala)  (cytosol)
   Genes: WP_087170637.1

2. UDPMurAc(oyl-L-Ala-D-gamma-Glu-L-Lys-D-Ala-D-Ala):undecaprenyl-phosphate phospho-N-acetylmuramoyl-pentapeptide-transferase, EC 2.7.8.13
   Undecaprenylphosphate + UDPMurAc(oyl-L-Ala-D-gamma-Glu-L-Lys-D-Ala-D-Ala) <-> MurAc(oyl-L-Ala-D-gamma-Glu-L-Lys-D-Ala-D-Ala)-diphospho- undecaprenol + UMP  (cytosol)
   Genes: WP_087170636.1

3. UDP-N-acetylmuramoyl-L-alanyl-gamma-D-glutamyl-meso-2,6-diaminopimeloyl-D-alanyl-D-alanine:undecaprenyl-phosphate phospho-N-acetylmuramoyl-pentapeptide-transferase, EC 2.7.8.13
   UDP-N-acetylmuramoyl-L-alanyl-D-glutamyl-6-carboxy-L-lysyl-D-alanyl- D-alanine + Undecaprenylphosphate <-> UMP + Undecaprenyl-diphospho-N-acetylmuramoyl-L-alanyl-D-glutamyl-meso-2-6-diaminopimeloyl-D-alanyl-D-alanine  (cytosol)
   Genes: WP_087170636.1

4. UDP-N-acetyl-D-glucosamine:undecaprenyl-diphospho-N-acetylmuramoyl-L-alanyl-gamma-D-glutamyl-meso-2,6-diaminopimeloyl-D-alanyl-D-alanine 4-beta-N-acetylglucosaminlytransferase, EC 2.4.1.227
   UDP-N-acetylglucosamine + Undecaprenyl-diphospho-N-acetylmuramoyl-L-alanyl-D-glutamyl-meso-2-6-diaminopimeloyl-D-alanyl-D-alanine <-> UDP + Undecaprenyl-diphospho-N-acetylmuramoyl--N-acetylglucosamine-L-ala-D-glu-meso-2-6-diaminopimeloyl-D-ala-D-ala  (cytosol)
   Genes: WP_087170635.1

5. UDP-N-acetyl-D-glucosamine:N-acetyl-alpha-D-muramyl(oyl-L-Ala-gamma-D-Glu-L-Lys-D-Ala-D-Ala)-diphosphoundecaprenol 4-beta-N-acetylglucosaminlytransferase, EC 2.4.1.227
   UDP-N-acetylglucosamine + MurAc(oyl-L-Ala-D-gamma-Glu-L-Lys-D-Ala-D-Ala)-diphospho- undecaprenol <-> UDP + Undecaprenyl-diphospho-N-acetylmuramoyl-(N-acetylglucosamine)-L-alanyl-gamma-D-glutamyl-L-lysyl-D-alanyl-D-alanine  (cytosol)
   Genes: WP_087170635.1

6. Undecaprenyl-diphospho-N-acetylmuramoyl-(N-acetylglucosamine)-L-alanyl-gamma-D-glutamyl-L-lysyl-D-alanyl-D-alanine:ammonia ligase (ADP-forming), EC 6.3.5.-
   Undecaprenyl-diphospho-N-acetylmuramoyl-(N-acetylglucosamine)-L-alanyl-gamma-D-glutamyl-L-lysyl-D-alanyl-D-alanine + ATP + NH3 -> Undecaprenyl-diphospho-N-acetylmuramoyl-(N-acetylglucosamine)-L-alanyl-D-isoglutaminyl-L-lysyl-D-alanyl-D-alanine + ADP + Phosphate + H+  (cytosol)
   Genes: WP_087170679.1

7. Undecaprenyl-diphosphate phosphohydrolase, EC 3.6.1.27
   H2O + Bactoprenyl diphosphate -> Phosphate + 2 H+ + Undecaprenylphosphate  (cytosol)
   Genes: WP_087171817.1

Genes: WP_087170635.1, WP_087170636.1, WP_087170679.1, WP_087170637.1, WP_087171817.1

Subsystem: Peptidoglycan biosynthesis